Cell Wall/Membrane/Envelope Metabolism in an organism or community that the file does not name
Subsystem of model_1 (rafaefarrukh/BSc_Thesis), a genome-scale metabolic model of an organism or community that the file does not name. It holds 3 reactions and 2 genes.
The model file names no subsystems; reactions are grouped by the subsystem or pathway that their identifiers have in BiGG, VMH, KEGG or MetaCyc, so a group may be only a fragment of its pathway.

- Undecaprenyl-diphospho-N-acetylmuramoyl-L-alanyl-gamma-D-glutamyl-L-lysyl-D-alanyl-D-alanine + UDP-N-acetyl-D-glucosamine -> H+ + Undecaprenyl-diphospho-N-acetylmuramoyl-(N-acetylglucosamine)-L-alanyl-gamma-D-glutamyl-L-lysyl-D-alanyl-D-alanine + UDP in the cytosol. UDP-N-acetylglucosamine-N-acetylmuramyl-(pentapeptide)pyrophosphoryl-undecaprenol N-acetylglucosamine transferase, encoded by BHNFPM_02578. Closed in the default model.
- ATP + 1,2-diacyl-sn-glycerol 3-phosphate (MRSA) -> ADP + H+ + Phosphatidic acid in the cytosol. Diacylglycerol kinase, encoded by BHNFPM_00464.
- H2O + Phosphatidic acid -> 1,2-diacyl-sn-glycerol 3-phosphate (MRSA) + Phosphate in the cytosol. Phosphatidate phosphatase, no gene assigned.

Genes: BHNFPM_00464, BHNFPM_02578